Pathway: Biosynthesis of secondary metabolites - Cherax quadricarinatus (Australian red claw crayfish) (part 1 of 2)
KEGG pathway cqd01110
Organism: Cherax quadricarinatus (Australian red claw crayfish) (Eukaryotes > Animals > other Arthropods > Crustaceans)
The steps and any description are KEGG's general ones. This genome's genes are matched to them by orthology.
Class: Pathway map

Heme biosynthesis, animals and fungi, glycine => heme (module M00868, complete in this genome)
Step 1: Glycine <=> 5-Aminolevulinate. Succinyl-CoA + Glycine <=> 5-Aminolevulinate + CoA + CO2 (R00830, EC 2.3.1.37). Catalysed by 5-aminolevulinate synthase: Alas (128696699).
Step 2: 5-Aminolevulinate <=> Porphobilinogen. 2 5-Aminolevulinate <=> Porphobilinogen + 2 H2O (R00036, EC 4.2.1.24). Catalysed by porphobilinogen synthase: Pbgs (128685524).
Step 3: Porphobilinogen <=> Hydroxymethylbilane. 4 Porphobilinogen + H2O <=> Hydroxymethylbilane + 4 Ammonia (R00084, EC 2.5.1.61). Catalysed by hydroxymethylbilane synthase: Hmbs (128695934).
Step 4: Hydroxymethylbilane <=> Uroporphyrinogen III. Hydroxymethylbilane <=> Uroporphyrinogen III + H2O (R03165, EC 4.2.1.75). Catalysed by uroporphyrinogen-III synthase: 128690052.
Step 5: Uroporphyrinogen III <=> Coproporphyrinogen III. Uroporphyrinogen III <=> Coproporphyrinogen III + 4 CO2 (R03197, EC 4.1.1.37). Catalysed by uroporphyrinogen decarboxylase: Urod (138852553).
Step 6: Coproporphyrinogen III <=> Protoporphyrinogen IX. Coproporphyrinogen III + Oxygen <=> Protoporphyrinogen IX + 2 CO2 + 2 H2O (R03220, EC 1.3.3.3). Catalysed by coproporphyrinogen III oxidase: Coprox (128698081).
Step 7: Protoporphyrinogen IX <=> Protoporphyrin. Protoporphyrinogen IX + 3 Oxygen <=> Protoporphyrin + 3 Hydrogen peroxide (R03222, EC 1.3.3.4). Catalysed by protoporphyrinogen/coproporphyrinogen III oxidase: Ppox (128691767).
Step 8: Protoporphyrin <=> Heme. Protoporphyrin + Fe2+ <=> Heme + 2 H+ (R00310, EC 4.98.1.1). Catalysed by protoporphyrin/coproporphyrin ferrochelatase: FeCH (128690248).

C10-C20 isoprenoid biosynthesis, non-plant eukaryotes (module M00367, complete in this genome)
Step 1: Dimethylallyl diphosphate + Isopentenyl diphosphate <=> Geranyl diphosphate. Dimethylallyl diphosphate + Isopentenyl diphosphate <=> Diphosphate + Geranyl diphosphate (R01658, EC 2.5.1.1). Catalysed by farnesyl diphosphate synthase: Fpps (128690491); geranylgeranyl diphosphate synthase, type III: qm (128702207).
Step 2: Geranyl diphosphate + Isopentenyl diphosphate <=> trans,trans-Farnesyl diphosphate. Geranyl diphosphate + Isopentenyl diphosphate <=> Diphosphate + trans,trans-Farnesyl diphosphate (R02003, EC 2.5.1.10). Catalysed by farnesyl diphosphate synthase: Fpps; geranylgeranyl diphosphate synthase, type III: qm.
Step 3: trans,trans-Farnesyl diphosphate + Isopentenyl diphosphate <=> Geranylgeranyl diphosphate. trans,trans-Farnesyl diphosphate + Isopentenyl diphosphate <=> Diphosphate + Geranylgeranyl diphosphate (R02061, EC 2.5.1.29). Catalysed by geranylgeranyl diphosphate synthase, type III: qm.

Photorespiration (module M00532, partly present)
Step 1: D-Ribulose 1,5-bisphosphate <=> 2-Phosphoglycolate + 3-Phospho-D-glycerate. Reaction R03140. No gene is listed for this step.
Step 2: 2-Phosphoglycolate <=> Glycolate. 2-Phosphoglycolate + H2O <=> Glycolate + Orthophosphate (R01334, EC 3.1.3.18). Catalysed by phosphoglycolate phosphatase: 128690372, 128699410.
Step 3: Glycolate + Oxygen <=> Glyoxylate + Hydrogen peroxide (R00475, EC 1.1.3.15). Catalysed by (S)-2-hydroxy-acid oxidase: 128695588.
Step 4: Hydrogen peroxide <=> Oxygen. 2 Hydrogen peroxide <=> Oxygen + 2 H2O (R00009, EC 1.11.1.6). Catalysed by catalase: Cat (128685024).
Step 5: From the product of step 3: Glyoxylate + L-Glutamate <=> 2-Oxoglutarate + Glycine. Glycine + 2-Oxoglutarate <=> Glyoxylate + L-Glutamate (R00372, EC 2.6.1.44). Catalysed by alanine-glyoxylate transaminase / (R)-3-amino-2-methylpropionate-pyruvate transaminase: 128690106; alanine-glyoxylate transaminase / serine-glyoxylate transaminase / serine-pyruvate transaminase: Agxt (128696343).
  Alternative to step 5: Glyoxylate => Glycine. L-Alanine + Glyoxylate <=> Pyruvate + Glycine (R00369, EC 2.6.1.44). Catalysed by alanine-glyoxylate transaminase / (R)-3-amino-2-methylpropionate-pyruvate transaminase: 128690106; alanine-glyoxylate transaminase / serine-glyoxylate transaminase / serine-pyruvate transaminase: Agxt.
Step 6: Glycine <=> L-Serine. 5,10-Methylenetetrahydrofolate + Glycine + H2O <=> Tetrahydrofolate + L-Serine (R00945, EC 2.1.2.1). Catalysed by glycine hydroxymethyltransferase: Shmt (128688674).
Step 7: L-Serine + Glyoxylate <=> Hydroxypyruvate + Glycine (R00588, EC 2.6.1.45). Catalysed by alanine-glyoxylate transaminase / serine-glyoxylate transaminase / serine-pyruvate transaminase: Agxt.
Step 8: Hydroxypyruvate <=> D-Glycerate. D-Glycerate + NAD+ <=> Hydroxypyruvate + NADH + H+ (R01388, EC 1.1.1.81). Catalysed by glyoxylate/hydroxypyruvate reductase: 128697716. Alternatively: D-Glycerate + NADP+ <=> Hydroxypyruvate + NADPH + H+ (R01392, EC 1.1.1.79, 1.1.1.81). Catalysed by glyoxylate/hydroxypyruvate reductase: 128697716.
Step 9: D-Glycerate <=> 3-Phospho-D-glycerate. Reaction R01514. No gene is listed for this step.
Step 10: From the product of step 7: Glycine <=> Ammonia. Glycine + Tetrahydrofolate + NAD+ <=> 5,10-Methylenetetrahydrofolate + Ammonia + CO2 + NADH + H+ (R01221, EC 1.4.1.27). Catalysed by glycine cleavage system P protein (glycine dehydrogenase): 128684880; dihydrolipoyl dehydrogenase: 128687368; glycine cleavage system H protein: ppl (128697500).

C5 isoprenoid biosynthesis, mevalonate pathway (module M00095, partly present)
Step 1: Acetyl-CoA <=> Acetoacetyl-CoA. 2 Acetyl-CoA <=> CoA + Acetoacetyl-CoA (R00238, EC 2.3.1.16, 2.3.1.9). Catalysed by acetyl-CoA C-acetyltransferase: Acat2 (128688899), Acat1 (128698098); acetyl-CoA acyltransferase 2: yip2 (128698082); acetyl-CoA acyltransferase: Mtpbeta (128694614).
Step 2: Acetoacetyl-CoA + Acetyl-CoA <=> (S)-3-Hydroxy-3-methylglutaryl-CoA. (S)-3-Hydroxy-3-methylglutaryl-CoA + CoA <=> Acetyl-CoA + H2O + Acetoacetyl-CoA (R01978, EC 2.3.3.10). Catalysed by hydroxymethylglutaryl-CoA synthase: Hmgs (128689112).
Step 3: (S)-3-Hydroxy-3-methylglutaryl-CoA <=> (R)-Mevalonate. (R)-Mevalonate + CoA + 2 NADP+ <=> (S)-3-Hydroxy-3-methylglutaryl-CoA + 2 NADPH + 2 H+ (R02082, EC 1.1.1.34). Catalysed by hydroxymethylglutaryl-CoA reductase (NADPH): Hmgcr (128697816).
Step 4: (R)-Mevalonate <=> (R)-5-Phosphomevalonate. Reaction R02245. No gene is listed for this step.
Step 5: (R)-5-Phosphomevalonate <=> (R)-5-Diphosphomevalonate. Reaction R03245. No gene is listed for this step.
Step 6: (R)-5-Diphosphomevalonate <=> Isopentenyl diphosphate. ATP + (R)-5-Diphosphomevalonate <=> ADP + Orthophosphate + Isopentenyl diphosphate + CO2 (R01121, EC 4.1.1.33). Catalysed by diphosphomevalonate decarboxylase: Mvd (128704079).
Step 7: Isopentenyl diphosphate <=> Dimethylallyl diphosphate (R01123, EC 5.3.3.2). Catalysed by isopentenyl-diphosphate Delta-isomerase: Idi (128698213).

Glyoxylate cycle (module M00012, partly present)
Step 1: Acetyl-CoA + Oxaloacetate <=> Citrate. Citrate + CoA <=> Acetyl-CoA + H2O + Oxaloacetate (R00351, EC 2.3.3.1). Catalysed by citrate synthase: kdn (128691642).
Step 2: Citrate <=> cis-Aconitate. Citrate <=> cis-Aconitate + H2O (R01325, EC 4.2.1.3). Catalysed by aconitate hydratase: 128687167, 128698412.
Step 3: cis-Aconitate <=> Isocitrate. Isocitrate <=> cis-Aconitate + H2O (R01900, EC 4.2.1.3). Catalysed by aconitate hydratase: 128687167, 128698412.
Step 4: Isocitrate <=> Glyoxylate. Reaction R00479. No gene is listed for this step.
Step 5: Acetyl-CoA + Glyoxylate => (S)-Malate. Reaction R00472 or R00473 then R10612. No gene is listed for this step.
Step 6: (S)-Malate <=> Oxaloacetate. (S)-Malate + NAD+ <=> Oxaloacetate + NADH + H+ (R00342, EC 1.1.1.37). Catalysed by malate dehydrogenase: Mdh1 (128684313); malate dehydrogenase: Mdh2 (128697786).

Ornithine-ammonia cycle (module M00978, partly present)
Step 1: Ammonia <=> L-Glutamine. ATP + L-Glutamate + Ammonia <=> ADP + Orthophosphate + L-Glutamine (R00253, EC 6.3.1.2). Catalysed by glutamine synthetase: 128688391, 128688399, 128688416, 138850935.
Step 2: L-Glutamine <=> Carbamoyl phosphate. 2 ATP + L-Glutamine + HCO3- + H2O <=> 2 ADP + Orthophosphate + L-Glutamate + Carbamoyl phosphate (R00575, EC 6.3.5.5). Catalysed by carbamoyl-phosphate synthase / aspartate carbamoyltransferase / dihydroorotase: r (128694912).
Step 3: Carbamoyl phosphate <=> L-Citrulline. Reaction R01398. No gene is listed for this step.
Step 4: L-Citrulline <=> N-(L-Arginino)succinate. ATP + L-Citrulline + L-Aspartate <=> AMP + Diphosphate + N-(L-Arginino)succinate (R01954, EC 6.3.4.5). Catalysed by argininosuccinate synthase: Ass (128705003).
Step 5: N-(L-Arginino)succinate <=> L-Arginine. N-(L-Arginino)succinate <=> Fumarate + L-Arginine (R01086, EC 4.3.2.1). Catalysed by argininosuccinate lyase: Argl (128696890).
Step 6: L-Arginine <=> CO2 + Ammonia. Reaction R13308. No gene is listed for this step.

Further reactions
  5-Dehydroavenasterol <=> Isofucosterol (R07487, EC 1.3.1.21). Catalysed by 7-dehydrocholesterol reductase: 128685458.
  Isofucosterol <=> beta-Sitosterol. Isofucosterol + NADPH + H+ <=> beta-Sitosterol + NADP+ (R07488, EC 1.3.1.-). Catalysed by Delta24-sterol reductase: 128686091, 128694238, 138853132.
  5-Dehydroepisterol <=> 24-Methylenecholesterol (R07492, EC 1.3.1.21). Catalysed by 7-dehydrocholesterol reductase: 128685458.
  24-Methylenecholesterol <=> Campesterol. 24-Methylenecholesterol + NADPH + H+ <=> Campesterol + NADP+ (R07493, EC 1.3.1.-). Catalysed by Delta24-sterol reductase: 128686091, 128694238, 138853132.
  4,4-Dimethyl-5alpha-cholesta-8,14,24-trien-3beta-ol <=> 14-Demethyllanosterol. 14-Demethyllanosterol + NADP+ <=> 4,4-Dimethyl-5alpha-cholesta-8,14,24-trien-3beta-ol + NADPH + H+ (R05639, EC 1.3.1.70). Catalysed by Delta14-sterol reductase (lamin-B receptor): 128698567.
  (9S,13S,15Z)-12-Oxo-10,11-dihydrophyto-15-enoate <=> OPC8-CoA. ATP + (9S,13S,15Z)-12-Oxo-10,11-dihydrophyto-15-enoate + CoA <=> AMP + Diphosphate + OPC8-CoA (R07887, EC 6.2.1.-). Catalysed by OPC-8:0 CoA ligase 1: 128692722.
  OPC8-CoA <=> trans-2-Enoyl-OPC8-CoA. OPC8-CoA + FAD <=> trans-2-Enoyl-OPC8-CoA + FADH2 (R07888, EC 1.3.3.6). Catalysed by acyl-CoA oxidase: ACOX1 (128696731), 128699344.
  OPC6-CoA <=> trans-2-Enoyl-OPC6-CoA. OPC6-CoA + FAD <=> trans-2-Enoyl-OPC6-CoA + FADH2 (R07892, EC 1.3.3.6). Catalysed by acyl-CoA oxidase: ACOX1, 128699344.
  OPC4-CoA <=> trans-2-Enoyl-OPC4-CoA. OPC4-CoA + FAD <=> trans-2-Enoyl-OPC4-CoA + FADH2 (R07896, EC 1.3.3.6). Catalysed by acyl-CoA oxidase: ACOX1, 128699344.
  4-Coumarate <=> p-Coumaroyl-CoA. ATP + 4-Coumarate + CoA <=> AMP + Diphosphate + p-Coumaroyl-CoA (R01616, EC 6.2.1.12). Catalysed by 4-coumarate--CoA ligase: 128690904, 128692728, 128700275.
  Isopentenyl phosphate <=> Isopentenyl diphosphate. ATP + Isopentenyl phosphate <=> ADP + Isopentenyl diphosphate (R10093, EC 2.7.4.26). Catalysed by isopentenyl phosphate kinase: 128694350.
  3-Methyl-2-oxobutanoic acid <=> L-Valine. L-Valine + 2-Oxoglutarate <=> 3-Methyl-2-oxobutanoic acid + L-Glutamate (R01214, EC 2.6.1.42). Catalysed by branched-chain amino acid aminotransferase: Bcat (128687243).
  (S)-3-Methyl-2-oxopentanoic acid <=> L-Isoleucine. L-Isoleucine + 2-Oxoglutarate <=> (S)-3-Methyl-2-oxopentanoic acid + L-Glutamate (R02199, EC 2.6.1.42). Catalysed by branched-chain amino acid aminotransferase: Bcat.
  L-Glutamate <=> L-Glutamyl-tRNA(Glu). tRNA(Glu) + L-Glutamate + ATP <=> L-Glutamyl-tRNA(Glu) + Diphosphate + AMP (R05578, EC 6.1.1.17). Catalysed by glutamyl-tRNA synthetase: GluRS-m (128702973); bifunctional glutamyl/prolyl-tRNA synthetase: GluProRS (128702764).
  FMN <=> FAD. ATP + FMN <=> Diphosphate + FAD (R00161, EC 2.7.7.2). Catalysed by FAD synthetase: 128695614.
  4-Hydroxybenzoate + all-trans-Polyprenyl diphosphate <=> 4-Hydroxy-3-polyprenylbenzoate. all-trans-Polyprenyl diphosphate + 4-Hydroxybenzoate <=> 4-Hydroxy-3-polyprenylbenzoate + Diphosphate (R05000, EC 2.5.1.39). Catalysed by 4-hydroxybenzoate polyprenyltransferase: Coq2 (128702488).
  2-Methoxy-6-all-trans-polyprenyl-1,4-benzoquinol <=> 5-Methoxy-2-methyl-3-(all-trans-polyprenyl)benzene-1,4-diol. S-Adenosyl-L-methionine + 2-Methoxy-6-all-trans-polyprenyl-1,4-benzoquinol <=> S-Adenosyl-L-homocysteine + 5-Methoxy-2-methyl-3-(all-trans-polyprenyl)benzene-1,4-diol (R09737, EC 2.1.1.201). Catalysed by 2-methoxy-6-polyprenyl-1,4-benzoquinol methylase: Coq5 (128699529).
  5-Methoxy-2-methyl-3-(all-trans-polyprenyl)benzene-1,4-diol <=> 3-Demethylubiquinol. 5-Methoxy-2-methyl-3-(all-trans-polyprenyl)benzene-1,4-diol + Reduced acceptor + Oxygen <=> 3-Demethylubiquinol + Acceptor + H2O (R12067, EC 1.14.99.60). Catalysed by 3-demethoxyubiquinol 3-hydroxylase: Coq7 (128700357).
  D-Fructose 6-phosphate <=> D-Mannose 6-phosphate. D-Mannose 6-phosphate <=> D-Fructose 6-phosphate (R00772, EC 5.3.1.8). Catalysed by mannose-6-phosphate isomerase: 128690549.
  D-Mannose 6-phosphate <=> D-Mannose 1-phosphate (R01818, EC 5.4.2.8). Catalysed by phosphomannomutase: Pmm2 (128685708).
  D-Mannose 1-phosphate <=> GDP-mannose. GTP + D-Mannose 1-phosphate <=> Diphosphate + GDP-mannose (R00885, EC 2.7.7.13). Catalysed by mannose-1-phosphate guanylyltransferase: Gmppa (128694847), Gmppb (128704032).
  L-Methionine <=> S-Adenosyl-L-methionine. Orthophosphate + Diphosphate + S-Adenosyl-L-methionine <=> ATP + L-Methionine + H2O (R00177, EC 2.5.1.6). Catalysed by S-adenosylmethionine synthetase: Sam-S (128686521), 128696999.
  meso-2,6-Diaminoheptanedioate <=> L-Lysine. meso-2,6-Diaminoheptanedioate <=> L-Lysine + CO2 (R00451, EC 4.1.1.20). Catalysed by diaminopimelate decarboxylase: 128702332.
  L-Tryptophan <=> Tryptamine. L-Tryptophan <=> Tryptamine + CO2 (R00685, EC 4.1.1.105, 4.1.1.28). Catalysed by aromatic-L-amino-acid/L-tryptophan decarboxylase: 128697186, 128705891.
  Amylose <=> Starch (R02110, EC 2.4.1.18). Catalysed by 1,4-alpha-glucan branching enzyme: AGBE (128684747).
  L-Aspartate <=> beta-Alanine. L-Aspartate <=> beta-Alanine + CO2 (R00489, EC 4.1.1.11, 4.1.1.15). Catalysed by glutamate decarboxylase: Gad1 (138854315); sulfinoalanine decarboxylase / aspartate 1-decarboxylase: 128691793, 128693899.
  Phenylpyruvate <=> L-Phenylalanine. L-Phenylalanine + 2-Oxoglutarate <=> Phenylpyruvate + L-Glutamate (R00694, EC 2.6.1.1, 2.6.1.5). Catalysed by tyrosine aminotransferase: 128697553, 128697559; aspartate aminotransferase, cytoplasmic: Got1 (128685752); aspartate aminotransferase, mitochondrial: Got2 (128699111).
  24-Methylenecholesterol <=> 24-epi-Campesterol. 24-Methylenecholesterol + NADPH + H+ <=> 24-epi-Campesterol + NADP+ (R11096, EC 1.3.1.-). Catalysed by Delta24-sterol reductase: 128686091, 128694238, 138853132.
  trans,trans-Farnesyl diphosphate <=> ditrans,polycis-Polyprenyl diphosphate. trans,trans-Farnesyl diphosphate + n Isopentenyl diphosphate <=> ditrans,polycis-Polyprenyl diphosphate + n Diphosphate (R05556, EC 2.5.1.87). Catalysed by ditrans,polycis-polyprenyl diphosphate synthase: Dhdds (128691833); dehydrodolichyl diphosphate syntase complex subunit NUS1: Tango14 (128702575).
  trans,trans-Farnesyl diphosphate <=> all-trans-Decaprenyl diphosphate. trans,trans-Farnesyl diphosphate + 7 Isopentenyl diphosphate <=> all-trans-Decaprenyl diphosphate + 7 Diphosphate (R09249, EC 2.5.1.91). Catalysed by decaprenyl-diphosphate synthase subunit 1: qless (128689760); decaprenyl-diphosphate synthase subunit 2: 128684315.
  trans,trans-Farnesyl diphosphate <=> S-Farnesyl protein. trans,trans-Farnesyl diphosphate + Protein-cysteine <=> S-Farnesyl protein + Diphosphate (R09844, EC 2.5.1.58). Catalysed by protein farnesyltransferase subunit beta: Fntb (128696705); protein farnesyltransferase/geranylgeranyltransferase type-1 subunit alpha: Fnta (128692971).
  S-Farnesyl protein <=> Protein C-terminal S-farnesyl-L-cysteine. S-Farnesyl protein + H2O <=> Protein C-terminal S-farnesyl-L-cysteine + Peptide (R09845, EC 3.4.24.84). Catalysed by STE24 endopeptidase: 128688840; intramembrane prenyl-peptidase: Sras (128698314).
  Protein C-terminal S-farnesyl-L-cysteine <=> Protein C-terminal S-farnesyl-L-cysteine methyl ester. S-Adenosyl-L-methionine + Protein C-terminal S-farnesyl-L-cysteine <=> S-Adenosyl-L-homocysteine + Protein C-terminal S-farnesyl-L-cysteine methyl ester (R04496, EC 2.1.1.100). Catalysed by protein-S-isoprenylcysteine O-methyltransferase: Icmt (138852699).
  Farnesylcysteine <=> 2-trans,6-trans-Farnesal. Farnesylcysteine + Oxygen + H2O <=> 2-trans,6-trans-Farnesal + L-Cysteine + Hydrogen peroxide (R09562, EC 1.8.3.5, 1.8.3.6). Catalysed by prenylcysteine oxidase / farnesylcysteine lyase: 128694695, 138851048.
  Zymosterol <=> 5alpha-Cholest-8-en-3beta-ol. Zymosterol + NADPH + H+ <=> 5alpha-Cholest-8-en-3beta-ol + NADP+ (R07498, EC 1.3.1.72). Catalysed by Delta24-sterol reductase: 128686091, 128694238, 138853132.
  Acyl-carrier protein + Malonyl-CoA <=> Malonyl-[acyl-carrier protein]. Malonyl-CoA + Acyl-carrier protein <=> CoA + Malonyl-[acyl-carrier protein] (R01626, EC 2.3.1.39). Catalysed by [acyl-carrier-protein] S-malonyltransferase: beg (128689681).
  Acetyl-CoA + Oxaloacetate <=> Citrate. ATP + Citrate + CoA <=> ADP + Orthophosphate + Acetyl-CoA + Oxaloacetate (R00352, EC 2.3.3.8). Catalysed by ATP citrate (pro-S)-lyase: ATPCL (128686765).
  Acetyl-CoA <=> Malonyl-CoA. ATP + Acetyl-CoA + HCO3- <=> ADP + Orthophosphate + Malonyl-CoA (R00742, EC 6.4.1.2). Catalysed by acetyl-CoA carboxylase / biotin carboxylase 1: ACC (128700367).
  Acetaldehyde <=> Acetate. Acetaldehyde + NAD+ + H2O <=> Acetate + NADH + H+ (R00710, EC 1.2.1.3). Catalysed by aldehyde dehydrogenase (NAD+): 128694845, 128698763, 128705651; aldehyde dehydrogenase family 9 member A1: 128701165; aldehyde dehydrogenase family 7 member A1: Aldh7A1 (128689413).
  Acetate <=> Acetyl-CoA. ATP + Acetate + CoA <=> AMP + Diphosphate + Acetyl-CoA (R00235, EC 6.2.1.1). Catalysed by acetyl-CoA synthetase: AcCoAS (128689959), 128702390.
  Propanoyl-CoA + Acetyl-CoA <=> 2-Methylacetoacetyl-CoA. Propanoyl-CoA + Acetyl-CoA <=> CoA + 2-Methylacetoacetyl-CoA (R00927, EC 2.3.1.16). Catalysed by acetyl-CoA acyltransferase 2: yip2; acetyl-CoA acyltransferase: Mtpbeta.
  trans-Cinnamate <=> Cinnamoyl-CoA. ATP + trans-Cinnamate + CoA <=> AMP + Diphosphate + Cinnamoyl-CoA (R02255, EC 6.2.1.12). Catalysed by 4-coumarate--CoA ligase: 128690904, 128692728, 128700275.
  Acetaldehyde <=> Acetate. Acetaldehyde + NADP+ + H2O <=> Acetate + NADPH + H+ (R00711, EC 1.2.1.5). Catalysed by aldehyde dehydrogenase (NAD(P)+): Aldh-III (128692947).
  Very-long-chain acyl-CoA + Malonyl-CoA <=> Very-long-chain 3-oxoacyl-CoA. Very-long-chain acyl-CoA + Malonyl-CoA <=> Very-long-chain 3-oxoacyl-CoA + CO2 + CoA (R10825, EC 2.3.1.199). Catalysed by elongation of very long chain fatty acids protein 6: Baldspot (128685486); elongation of very long chain fatty acids protein 4: 128697877; elongation of very long chain fatty acids protein 7: 128703137.
  Malonyl-CoA <=> Dodecanoyl-[acyl-carrier protein]. Malonyl-CoA + Acetyl-CoA <=> Dodecanoyl-[acyl-carrier protein] (R11671). Catalysed by [acyl-carrier-protein] S-malonyltransferase: beg.
  4-Hydroxybenzoate + all-trans-Nonaprenyl diphosphate <=> 3-Nonaprenyl-4-hydroxybenzoate. all-trans-Nonaprenyl diphosphate + 4-Hydroxybenzoate <=> Diphosphate + 3-Nonaprenyl-4-hydroxybenzoate (R07273, EC 2.5.1.39). Catalysed by 4-hydroxybenzoate polyprenyltransferase: Coq2.
  L-Aspartate <=> Oxaloacetate. L-Aspartate + 2-Oxoglutarate <=> Oxaloacetate + L-Glutamate (R00355, EC 2.6.1.1). Catalysed by aspartate aminotransferase, cytoplasmic: Got1; aspartate aminotransferase, mitochondrial: Got2.
  Pyruvate <=> Phosphoenolpyruvate. ATP + Pyruvate <=> ADP + Phosphoenolpyruvate (R00200, EC 2.7.1.40). Catalysed by pyruvate kinase: 128686310.
  Pyruvate <=> Acetyl-CoA. Pyruvate + CoA + NAD+ <=> Acetyl-CoA + CO2 + NADH + H+ (R00209, EC 1.2.1.104). Catalysed by pyruvate dehydrogenase E1 component subunit alpha: 128694712; pyruvate dehydrogenase E1 component subunit beta: Pdhb (128687466); dihydrolipoyl dehydrogenase: 128687368; pyruvate dehydrogenase E2 component (dihydrolipoyllysine-residue acetyltransferase): muc (128698815).
  Oxaloacetate <=> Phosphoenolpyruvate. GTP + Oxaloacetate <=> GDP + Phosphoenolpyruvate + CO2 (R00431, EC 4.1.1.32). Catalysed by phosphoenolpyruvate carboxykinase (GTP): 128702684, 128702685, 128702687, 138855060.
  Oxaloacetate <=> Phosphoenolpyruvate. ITP + Oxaloacetate <=> IDP + Phosphoenolpyruvate + CO2 (R00726, EC 4.1.1.32). Catalysed by phosphoenolpyruvate carboxykinase (GTP): 128702684, 128702685, 128702687, 138855060.
  Caffeate <=> Caffeoyl-CoA. ATP + Caffeate + CoA <=> AMP + Diphosphate + Caffeoyl-CoA (R01943, EC 6.2.1.12). Catalysed by 4-coumarate--CoA ligase: 128690904, 128692728, 128700275.
  Ferulate <=> Feruloyl-CoA. ATP + Ferulate + CoA <=> AMP + Diphosphate + Feruloyl-CoA (R02194, EC 6.2.1.12). Catalysed by 4-coumarate--CoA ligase: 128690904, 128692728, 128700275.
  Sinapyl alcohol <=> Syringyl lignin (R03919, EC 1.11.1.7). Catalysed by peroxiredoxin 6: Prx6a (128690524).
  Sinapate <=> Sinapoyl-CoA. ATP + Sinapate + CoA <=> AMP + Diphosphate + Sinapoyl-CoA (R02221, EC 6.2.1.12). Catalysed by 4-coumarate--CoA ligase: 128690904, 128692728, 128700275.
  5-Hydroxyferulic acid <=> 5-Hydroxyferuloyl-CoA. 5-Hydroxyferulic acid + CoA + ATP <=> 5-Hydroxyferuloyl-CoA + AMP + Diphosphate (R06583, EC 6.2.1.12). Catalysed by 4-coumarate--CoA ligase: 128690904, 128692728, 128700275.
  3,4-Dihydroxy-L-phenylalanine <=> Dopamine. 3,4-Dihydroxy-L-phenylalanine <=> Dopamine + CO2 (R02080, EC 4.1.1.28). Catalysed by aromatic-L-amino-acid/L-tryptophan decarboxylase: 128697186, 128705891.
  L-Tyrosine <=> 3,4-Dihydroxy-L-phenylalanine. L-Tyrosine + Oxygen <=> 3,4-Dihydroxy-L-phenylalanine + H2O (R00731, EC 1.14.18.1). Catalysed by tyrosinase: 128685078, 128692748, 128692754, 128693498, 128693499, 128693500, 128694315, 128694322, 128694464, 128694466, 128694467, 128694468, 128694470, 128694471, 128694472, 128694473, 128694474, 128694475, 138855191.
  L-Tyrosine <=> 3-(4-Hydroxyphenyl)pyruvate. L-Tyrosine + 2-Oxoglutarate <=> 3-(4-Hydroxyphenyl)pyruvate + L-Glutamate (R00734, EC 2.6.1.1, 2.6.1.5). Catalysed by tyrosine aminotransferase: 128697553, 128697559; aspartate aminotransferase, cytoplasmic: Got1; aspartate aminotransferase, mitochondrial: Got2.
  L-Tyrosine <=> Tyramine. L-Tyrosine <=> Tyramine + CO2 (R00736, EC 4.1.1.28). Catalysed by aromatic-L-amino-acid/L-tryptophan decarboxylase: 128697186, 128705891.
  Tyramine <=> Dopamine. Tyramine + Oxygen + NADH + H+ <=> Dopamine + NAD+ + H2O (R02383, EC 1.14.18.1). Catalysed by tyrosinase: 128685078, 128692748, 128692754, 128693498, 128693499, 128693500, 128694315, 128694322, 128694464, 128694466, 128694467, 128694468, 128694470, 128694471, 128694472, 128694473, 128694474, 128694475, 138855191.
  L-Tyrosine <=> 3,4-Dihydroxy-L-phenylalanine. L-Tyrosine + Tetrahydrobiopterin + Oxygen <=> 3,4-Dihydroxy-L-phenylalanine + 4a-Hydroxytetrahydrobiopterin (R07212, EC 1.14.16.2). Catalysed by tyrosine 3-monooxygenase: ple (128693314).
  Coniferyl alcohol <=> Guaiacyl lignin (R02596, EC 1.11.1.7). Catalysed by peroxiredoxin 6: Prx6a.
  4-Coumaryl alcohol <=> p-Hydroxyphenyl lignin (R04007, EC 1.11.1.7). Catalysed by peroxiredoxin 6: Prx6a.
  Dimethylallyl diphosphate <=> tRNA containing 6-isopentenyladenosine. Dimethylallyl diphosphate + tRNA adenine <=> Diphosphate + tRNA containing 6-isopentenyladenosine (R01122, EC 2.5.1.75). Catalysed by tRNA dimethylallyltransferase: 128701371.
  L-Histidine <=> Histamine. L-Histidine <=> Histamine + CO2 (R01167, EC 4.1.1.22). Catalysed by histidine decarboxylase: Hdc (128685229).
  L-Glutamate <=> 2-Oxoglutarate. 2 L-Glutamate + NAD+ <=> L-Glutamine + 2-Oxoglutarate + NADH + H+ (R00093, EC 1.4.1.14). Catalysed by glutamate synthase (NADH): 128704206.
  2-Oxoglutarate <=> Succinyl-CoA. 2-Oxoglutarate + CoA + NAD+ <=> Succinyl-CoA + CO2 + NADH + H+ (R08549, EC 1.2.1.105). Catalysed by 2-oxoglutarate dehydrogenase E1 component: Ogdh (128701534); dihydrolipoyl dehydrogenase: 128687368; 2-oxoglutarate dehydrogenase E2 component (dihydrolipoamide succinyltransferase): 128703619.
  L-Glutamate <=> L-Glutamyl 5-phosphate. ATP + L-Glutamate <=> ADP + L-Glutamyl 5-phosphate (R00239, EC 2.7.2.11). Catalysed by delta-1-pyrroline-5-carboxylate synthetase: P5CS (128688525).
  Uroporphyrinogen I <=> Coproporphyrinogen I. Uroporphyrinogen I <=> Coproporphyrinogen I + 4 CO2 (R04972, EC 4.1.1.37). Catalysed by uroporphyrinogen decarboxylase: Urod.
  Coproporphyrinogen III <=> Coproporphyrin III. Coproporphyrinogen III + 3 Oxygen <=> Coproporphyrin III + 3 Hydrogen peroxide (R04178, EC 1.3.3.15). Catalysed by protoporphyrinogen/coproporphyrinogen III oxidase: Ppox.
  Heme <=> Biliverdin. Heme + 3 [Reduced NADPH---hemoprotein reductase] + 3 Oxygen <=> Biliverdin + CO + Fe2+ + 3 [Oxidized NADPH---hemoprotein reductase] + 3 H2O (R00311, EC 1.14.14.18). Catalysed by heme oxygenase 2: Ho (128696108).
  Heme <=> Heme O. Heme + H2O + trans,trans-Farnesyl diphosphate <=> Heme O + Diphosphate (R07411, EC 2.5.1.141). Catalysed by heme o synthase: Cox10 (128686368).
  Heme O <=> Heme A. Heme O + H2O + 2 Acceptor <=> Heme A + 2 Reduced acceptor (R07412, EC 1.17.99.9). Catalysed by heme a synthase: 128703422.
  3-Phospho-D-glycerate <=> 3-Phospho-D-glyceroyl phosphate. ATP + 3-Phospho-D-glycerate <=> ADP + 3-Phospho-D-glyceroyl phosphate (R01512, EC 2.7.2.3). Catalysed by phosphoglycerate kinase: Pgk (128696960).
  3-Phospho-D-glycerate <=> 3-Phosphonooxypyruvate. 3-Phospho-D-glycerate + NAD+ <=> 3-Phosphonooxypyruvate + NADH + H+ (R01513, EC 1.1.1.95). Catalysed by D-3-phosphoglycerate dehydrogenase / 2-oxoglutarate reductase: 128687889.
  L-Serine <=> Pyruvate. L-Serine <=> Pyruvate + Ammonia (R00220, EC 4.3.1.17, 4.3.1.19). Catalysed by L-serine/L-threonine ammonia-lyase: 128686160.
  O-Phospho-L-serine <=> 3-Phosphonooxypyruvate. O-Phospho-L-serine + 2-Oxoglutarate <=> 3-Phosphonooxypyruvate + L-Glutamate (R04173, EC 2.6.1.52). Catalysed by phosphoserine aminotransferase: 128692363, 138851933.
  L-Serine <=> L-Cysteine. L-Serine + Hydrogen sulfide <=> L-Cysteine + H2O (R00891, EC 4.2.1.22). Catalysed by cystathionine beta-synthase: Cbs (128694452).
  L-Serine <=> L-Cystathionine. L-Serine + L-Homocysteine <=> L-Cystathionine + H2O (R01290, EC 4.2.1.22). Catalysed by cystathionine beta-synthase: Cbs.
  L-Cystathionine <=> L-Cysteine. L-Cystathionine + H2O <=> L-Cysteine + Ammonia + 2-Oxobutanoate (R01001, EC 4.4.1.1). Catalysed by cystathionine gamma-lyase: Cth (128702201).
  L-Cystathionine <=> L-Homocysteine. L-Cystathionine + H2O <=> L-Homocysteine + Ammonia + Pyruvate (R01286, EC 4.4.1.13). Catalysed by kynurenine---oxoglutarate transaminase / cysteine-S-conjugate beta-lyase / glutamine---phenylpyruvate transaminase: Kyat (128700538).
  L-Homocysteine <=> L-Methionine. 5-Methyltetrahydrofolate + L-Homocysteine <=> Tetrahydrofolate + L-Methionine (R00946, EC 2.1.1.13). Catalysed by 5-methyltetrahydrofolate--homocysteine methyltransferase: 128693675.
  2-Oxo-5-methylthiopentanoic acid <=> Homomethionine. 2-Oxo-5-methylthiopentanoic acid + L-Amino acid <=> Homomethionine + 2-Oxo acid (R08622, EC 2.6.1.-). Catalysed by branched-chain amino acid aminotransferase: Bcat.
  L-Homocysteine <=> L-Methionine. Betaine + L-Homocysteine <=> N,N-Dimethylglycine + L-Methionine (R02821, EC 2.1.1.5). Catalysed by betaine-homocysteine S-methyltransferase: 128696652.
  L-Homocysteine <=> L-Methionine. S-Methyl-L-methionine + L-Homocysteine <=> 2 L-Methionine (R11063, EC 2.1.1.10). Catalysed by homocysteine S-methyltransferase: 128700067.
  D-Glycerate <=> 2-Phospho-D-glycerate. D-Glycerate + ATP <=> 2-Phospho-D-glycerate + ADP (R08572, EC 2.7.1.165). Catalysed by glycerate 2-kinase: 128684816.
  2-Phospho-D-glycerate <=> Phosphoenolpyruvate. 2-Phospho-D-glycerate <=> Phosphoenolpyruvate + H2O (R00658, EC 4.2.1.11). Catalysed by enolase 1/2/3: Eno (128705593).
  2-Phospho-D-glycerate <=> 3-Phospho-D-glycerate (R01518, EC 5.4.2.11). Catalysed by 2,3-bisphosphoglycerate-dependent phosphoglycerate mutase: Pglym78 (128688489).
  Ammonia <=> L-Glutamine. L-Glutamine + H2O <=> L-Glutamate + Ammonia (R00256, EC 6.3.5.5). Catalysed by carbamoyl-phosphate synthase / aspartate carbamoyltransferase / dihydroorotase: r.
  L-Proline <=> (S)-1-Pyrroline-5-carboxylate. L-Proline + NAD+ <=> (S)-1-Pyrroline-5-carboxylate + NADH + H+ (R01248, EC 1.5.1.2). Catalysed by pyrroline-5-carboxylate reductase: 128684220, P5cr-2 (128705355), 138851295.
  L-Proline <=> (S)-1-Pyrroline-5-carboxylate. L-Proline + NADP+ <=> (S)-1-Pyrroline-5-carboxylate + NADPH + H+ (R01251, EC 1.5.1.2). Catalysed by pyrroline-5-carboxylate reductase: 128684220, P5cr-2, 138851295.
  L-Proline <=> (S)-1-Pyrroline-5-carboxylate. L-Proline + Quinone <=> (S)-1-Pyrroline-5-carboxylate + Hydroquinone (R01253, EC 1.5.5.2). Catalysed by proline dehydrogenase: 128700353.
  ATP + Glycerol <=> ADP + sn-Glycerol 3-phosphate (R00847, EC 2.7.1.30). Catalysed by glycerol kinase: 128690913, mri (128694930).
  ATP + Glycerone <=> ADP + Glycerone phosphate (R01011, EC 2.7.1.29). Catalysed by triose/dihydroxyacetone kinase / FAD-AMP lyase (cyclizing): 128695851.
  ADP <=> ATP. ATP + H2O <=> ADP + Orthophosphate (R00086, EC 3.6.1.15, 3.6.1.5). Catalysed by apyrase: 128691975; nucleoside-triphosphatase: 128687238.
  ATP + 1-Acylglycerol <=> ADP + 1-Acyl-sn-glycerol 3-phosphate (R02757, EC 2.7.1.94). Catalysed by acylglycerol kinase: Mulk (128700855).
  Links 1-Acylglycerol and Glycerol. 1-Acylglycerol + H2O <=> Glycerol + Fatty acid (R01351, EC 3.1.1.23). Catalysed by abhydrolase domain-containing protein 16A: 128697296.
  Links Glycerol and D-Glyceraldehyde. Glycerol + NAD+ <=> D-Glyceraldehyde + NADH + H+ (R01036, EC 1.1.1.21). Catalysed by aldehyde reductase: 128687765, 128687895, 128687936, 128687937, 128687938, 128687940, 128687941.
  Links D-Glyceraldehyde and D-Glycerate. D-Glyceraldehyde + NAD+ + H2O <=> D-Glycerate + NADH + H+ (R01752, EC 1.2.1.3). Catalysed by aldehyde dehydrogenase (NAD+): 128694845, 128698763, 128705651; aldehyde dehydrogenase family 9 member A1: 128701165; aldehyde dehydrogenase family 7 member A1: Aldh7A1.
  Links Triacylglycerol and 1,2-Diacyl-sn-glycerol. Triacylglycerol + H2O <=> 1,2-Diacyl-sn-glycerol + Fatty acid (R02250, EC 3.1.1.3). Catalysed by bile salt-stimulated lipase: 128693960; pancreatic triacylglycerol lipase: 128694486, 128695767, 128695772, 128695853, 128697841, 128701254, 128701972; pancreatic lipase-related protein 1: 128695852; gastric triacylglycerol lipase: 128691884.
